Reactions with no subsystem in Treponema azotonutricium (strain ATCC BAA-888 / DSM 13862 / ZAS-9) (part 4 of 4)
Subsystem of Path2Models BMID000000140411, a genome-scale metabolic model of Treponema azotonutricium (strain ATCC BAA-888 / DSM 13862 / ZAS-9). It holds 613 reactions and 395 genes.

- a 23S rRNA pseudouridine1911/1915/1917 <=> a 23S rRNA uridine1911/1915/1917 in the intracellular. MNXR21744_i (EC 5.4.99.23), encoded by MetaCyc_GHPL_1227_MONOMER or MetaCyc_GHPL_1634_MONOMER or MetaCyc_GHPL_1636_MONOMER or MetaCyc_GHPL_1830_MONOMER or MetaCyc_GHPL_2969_MONOMER.
- 2-acylglycerol <=> a monoacylglycerol in the intracellular. MNXR63184_i, no gene assigned.
- H(+) + ADP + D-tagatofuranose 6-phosphate(2-) <=> ATP + keto-D-tagatose in the intracellular. MNXR38077_i (EC 2.7.1.101), encoded by MetaCyc_GHPL_1390_MONOMER.
- (S)-4,5-dihydroxypentane-2,3-dione <=> (2R,4S)-2-methyl-2,4-dihydroxydihydrofuran-3-one in the intracellular. MNXR62124_i, no gene assigned.
- H2O + (2R,4S)-2-methyl-2,4-dihydroxydihydrofuran-3-one <=> (2R,4S)-2-methyltetrahydrofuran-2,3,3,4-tetrol in the intracellular. MNXR62125_i, no gene assigned.
- ADP + single-stranded DNA + phosphate <=> a supercoiled duplex DNA + ATP in the intracellular. MNXR63871_i, encoded by MetaCyc_GHPL_1025_MONOMER or MetaCyc_GHPL_1672_MONOMER or MetaCyc_GHPL_1712_MONOMER or MetaCyc_GHPL_2904_MONOMER.
- H(+) + pyrimidine nucleoside + phosphate <=> alpha-D-ribose 1-phosphate(2-) + pyrimidine nucleobase in the intracellular. MNXR62083_i (EC 2.4.2.2), encoded by MetaCyc_GHPL_1128_MONOMER.
- purine ribonucleoside + phosphate <=> alpha-D-ribose 1-phosphate(2-) + purine nucleobase in the intracellular. MNXR37237_i (EC 2.4.2.1), encoded by MetaCyc_GHPL_2436_MONOMER or MetaCyc_GHPL_3063_MONOMER.
- a purine 2'-deoxyribonucleoside: + phosphate <=> purine nucleobase + 2-deoxy-alpha-D-ribose 1-phosphate(2-) in the intracellular. RXN-14029, encoded by MetaCyc_GHPL_2436_MONOMER or MetaCyc_GHPL_3063_MONOMER.
- purine ribonucleoside + arsenate(2-) <=> ribose-1-arsenate + purine nucleobase in the intracellular. MNXR37677_i (EC 2.4.2.1), encoded by MetaCyc_GHPL_2436_MONOMER or MetaCyc_GHPL_3063_MONOMER.
- beta-D-ribose <=> aldehydo-D-ribose in the intracellular. MNXR24255_i, no gene assigned.
- H2O + adenosine <=> adenine + aldehydo-D-ribose in the intracellular. MNXR20082_i (EC 3.2.2.7), no gene assigned.
- H2O + uridine <=> uracil + aldehydo-D-ribose in the intracellular. MNXR6175_i (EC 3.2.2.3), no gene assigned.
- H2O + cytidine <=> aldehydo-D-ribose + cytosine in the intracellular. MNXR5507_i (EC 3.2.2.-), no gene assigned.
- 5'-chloro-5'-deoxyadenosine + phosphate <=> 5-chloro-5-deoxyribose 1-phosphate + adenine in the intracellular. MNXR21667_i (EC 2.4.2.1), encoded by MetaCyc_GHPL_2436_MONOMER or MetaCyc_GHPL_3063_MONOMER.
- 5'-deoxy-5'-fluoroadenosine + phosphate <=> 5-fluoro-5-deoxy-D-ribose-1-phosphate + adenine in the intracellular. MNXR21687_i (EC 2.4.2.1), encoded by MetaCyc_GHPL_2436_MONOMER or MetaCyc_GHPL_3063_MONOMER.
- H2O + chitin <=> chitodextrin in the intracellular. MNXR61689_i (EC 3.2.1.14), encoded by MetaCyc_GHPL_1299_MONOMER.
- H2O + chitodextrin <=> beta-D-GlcpNAc-(1->4)-beta-D-GlcpNAc-(1->4)-beta-D-GlcpNAc in the intracellular. MNXR62644_i (EC 3.2.1.14), encoded by MetaCyc_GHPL_1299_MONOMER.
- H2O + chitodextrin <=> N,N'-diacetylchitobiose in the intracellular. MNXR62643_i (EC 3.2.1.14), encoded by MetaCyc_GHPL_1299_MONOMER.
- H2O + chitin <=> N,N'-diacetylchitobiose in the intracellular. MNXR37580_i (EC 3.2.1.-), encoded by MetaCyc_GHPL_1299_MONOMER.
- H2O + acryloyl-CoA(4-) <=> H(+) + CoA + acrylate in the intracellular. MNXR21142_i, no gene assigned.
- 2 H2O + acryloyl-CoA(4-) <=> H(+) + CoA + 3-hydroxypropanoate in the intracellular. MNXR21143_i, no gene assigned.
- 3-methyladenine + a DNA containing a purinic site <=> a DNA with alkylated adenine + H2O in the intracellular. MNXR24216_i (EC 3.2.2.20), encoded by MetaCyc_GHPL_250_MONOMER.
- stachyose + H2O <=> alpha-D-galactose + raffinose in the intracellular. MNXR21524_i (EC 3.2.1.22), encoded by MetaCyc_GHPL_53_MONOMER or MetaCyc_GHPL_1340_MONOMER or MetaCyc_GHPL_1594_MONOMER or MetaCyc_GHPL_2515_MONOMER.
- H2O + raffinose <=> sucrose + alpha-D-galactose in the intracellular. MNXR6513_i (EC 3.2.1.-, 3.2.1.22), encoded by MetaCyc_GHPL_53_MONOMER.
- A + alpha-D-galactose <=> H2O + alpha-D-galactoside in the intracellular. MNXR62547_i (EC 3.2.1.22), encoded by MetaCyc_GHPL_53_MONOMER or MetaCyc_GHPL_1340_MONOMER or MetaCyc_GHPL_1594_MONOMER or MetaCyc_GHPL_2515_MONOMER.
- H2O + beta-melibiose <=> beta-D-glucose + alpha-D-galactose in the intracellular. MNXR20123_i (EC 3.2.1.22), encoded by MetaCyc_GHPL_53_MONOMER or MetaCyc_GHPL_1340_MONOMER or MetaCyc_GHPL_1594_MONOMER or MetaCyc_GHPL_2515_MONOMER.
- H2O + a 1,3-β-D-glucan <=> beta-D-glucose + a 1,3-β-D-glucan in the intracellular. MNXR19767_i (EC 3.2.1.39), encoded by MetaCyc_GHPL_1196_MONOMER.
- H2O + alpha-lactose <=> beta-D-glucose + beta-D-galactose in the intracellular. MNXR61892_i (EC 3.2.1.108, 3.2.1.23), encoded by MetaCyc_GHPL_212_MONOMER or MetaCyc_GHPL_497_MONOMER or MetaCyc_GHPL_3036_MONOMER or MetaCyc_GHPL_501_MONOMER or MetaCyc_GHPL_1089_MONOMER.
- H2O + 3'-ketolactose <=> beta-D-glucose + 3-keto-beta-D-galactose in the intracellular. 3-Ketolactose galactohydrolase (EC 3.2.1.23), encoded by MetaCyc_GHPL_212_MONOMER or MetaCyc_GHPL_497_MONOMER or MetaCyc_GHPL_3036_MONOMER or MetaCyc_GHPL_501_MONOMER or MetaCyc_GHPL_1089_MONOMER.
- beta-D-glucose + alpha-D-glucose <=> alpha,alpha-trehalose + H2O in the intracellular. MNXR13851_i (EC 3.2.1.28), encoded by MetaCyc_GHPL_985_MONOMER.
- alpha,alpha-trehalose + linear maltodextrin <=> a maltooligosyl-trehalose in the intracellular. MNXR61690_i (EC 3.2.1.141), encoded by MetaCyc_GHPL_3480_MONOMER.
- linear maltodextrin <=> a maltooligosyl-trehalose in the intracellular. MNXR61837_i (EC 5.4.99.15), no gene assigned.
- beta-D-glucose + alpha-maltoheptaose <=> alpha-maltohexaose + beta-maltose in the intracellular. MNXR39733_i, encoded by MetaCyc_GHPL_2042_MONOMER.
- beta-D-glucose + beta-D-glucose 1-phosphate(2-) <=> beta-maltose + phosphate in the intracellular. MNXR37183_i (EC 2.4.1.8), encoded by MetaCyc_GHPL_719_MONOMER.
- starch + H2O <=> glucose + beta-maltose in the intracellular. MNXR61672_i (EC 3.2.1.1), encoded by MetaCyc_GHPL_3480_MONOMER.
- starch + H2O <=> D-glucopyranose + linear maltodextrin + beta-maltose in the intracellular. MNXR62565_i (EC 3.2.1.-), encoded by MetaCyc_GHPL_3480_MONOMER.
- H2O + glycogen <=> linear maltodextrin in the intracellular. MNXR63227_i (EC 3.2.1.68), encoded by MetaCyc_GHPL_192_MONOMER.
- linear maltodextrin + alpha-D-glucose <=> linear maltodextrin + beta-maltose in the intracellular. MNXR62566_i (EC 2.4.1.25), encoded by MetaCyc_GHPL_2042_MONOMER or MetaCyc_GHPL_529_MONOMER or MetaCyc_GHPL_3542_MONOMER.
- beta-D-glucose + alpha-maltotetraose <=> alpha-maltotriose + beta-maltose in the intracellular. MNXR39730_i (EC 2.4.1.25), encoded by MetaCyc_GHPL_2042_MONOMER or MetaCyc_GHPL_529_MONOMER or MetaCyc_GHPL_3542_MONOMER.
- H2O + alpha-maltotriose <=> beta-maltose + alpha-D-glucose in the intracellular. MNXR39720_i (EC 3.2.1.20), no gene assigned.
- alpha-D-glucose <=> glycogen in the intracellular. MNXR61970_i (EC 2.4.1.18), encoded by MetaCyc_GHPL_1492_MONOMER.
- limit dextrin + alpha-D-glucose 1-phosphate(2-) <=> glycogen + phosphate in the intracellular. MNXR61973_i (EC 2.4.1.1), encoded by MetaCyc_GHPL_719_MONOMER.
- ADP + alpha-D-glucose <=> ADP-D-glucose + alpha-D-glucose in the intracellular. MNXR61972_i (EC 2.4.1.21), encoded by MetaCyc_GHPL_2417_MONOMER.
- H2O + nigerose <=> 2 alpha-D-glucose in the intracellular. MNXR14470_i (EC 3.2.1.-, 3.2.1.20, 3.2.1.3), encoded by MetaCyc_GHPL_943_MONOMER or MetaCyc_GHPL_1226_MONOMER or MetaCyc_GHPL_1492_MONOMER or MetaCyc_GHPL_3397_MONOMER or MetaCyc_GHPL_3488_MONOMER.
- H2O + alpha-D-glucose <=> alpha-maltohexaose + alpha-D-glucose in the intracellular. MNXR61734_i (EC 3.2.1.1, 3.2.1.98), encoded by MetaCyc_GHPL_3480_MONOMER.
- H2O + alpha-D-glucose <=> alpha-maltopentaose + alpha-D-glucose in the intracellular. MNXR61869_i (EC 3.2.1.1), encoded by MetaCyc_GHPL_3480_MONOMER.
- a long-linear glucan + alpha-D-glucose <=> a short glucan in the intracellular. MNXR22483_i (EC 2.4.1.25), encoded by MetaCyc_GHPL_2042_MONOMER or MetaCyc_GHPL_529_MONOMER or MetaCyc_GHPL_3542_MONOMER.
- H2O + a long-linear glucan <=> a short glucan in the intracellular. MNXR22480_i (EC 3.2.1.1), encoded by MetaCyc_GHPL_3480_MONOMER.
- alpha-maltotriose + glucan <=> D-glucopyranose + glucan in the intracellular. MNXR62592_i (EC 2.4.1.25), encoded by MetaCyc_GHPL_2042_MONOMER or MetaCyc_GHPL_529_MONOMER or MetaCyc_GHPL_3542_MONOMER.
- H2O + alpha-D-glucose 1-phosphate(2-) <=> D-glucopyranose + phosphate in the intracellular. D-Glucose-1-phosphate phosphohydrolase (EC 3.1.3.10), no gene assigned.
- alpha-maltotriose + alpha-D-glucose 1-phosphate(2-) <=> alpha-maltotetraose + phosphate in the intracellular. MNXR39737_i (EC 2.4.1.1), encoded by MetaCyc_GHPL_719_MONOMER.
- H2O + limit dextrin <=> alpha-maltotetraose + a debranched limit dextrin in the intracellular. MNXR63884_i (EC 3.2.1.33), encoded by MetaCyc_GHPL_192_MONOMER.
- alpha-D-glucose 1-phosphate(2-) <=> a debranched limit dextrin + phosphate in the intracellular. MNXR37839_i (EC 2.4.1.1), no gene assigned.
- beta-D-glucose + a debranched limit dextrin <=> a limit dextrin with short branches + H2O in the intracellular. MNXR19762_i (EC 3.2.1.33), no gene assigned.
- limit dextrin <=> a limit dextrin with short branches in the intracellular. MNXR63669_i (EC 2.4.1.25), encoded by MetaCyc_GHPL_2042_MONOMER or MetaCyc_GHPL_529_MONOMER or MetaCyc_GHPL_3542_MONOMER.
- H2O + linustatin <=> beta-D-glucose + linamarin in the intracellular. MNXR63103_i (EC 3.2.1.21), encoded by MetaCyc_GHPL_3011_MONOMER or MetaCyc_GHPL_3619_MONOMER.
- H2O + (R)-4-hydroxymandelonitrile beta-D-glucoside <=> beta-D-glucose + hydrogen cyanide + 4-hydroxybenzaldehyde in the intracellular. MNXR63102_i (EC 3.2.1.21), encoded by MetaCyc_GHPL_3011_MONOMER or MetaCyc_GHPL_3619_MONOMER.
- 2 beta-D-glucose <=> beta-cellobiose + H2O in the intracellular. cellobiose glucohydrolase (EC 3.2.1.108, 3.2.1.21, 3.2.1.74), encoded by MetaCyc_GHPL_3011_MONOMER or MetaCyc_GHPL_3619_MONOMER.
- beta-D-glucose + a non glucosylated glucose acceptor <=> beta-D-glucoside + H2O in the intracellular. MNXR49061_i (EC 3.2.1.21), encoded by MetaCyc_GHPL_3011_MONOMER or MetaCyc_GHPL_3619_MONOMER.
- H2O + cis-beta-D-glucosyl-2-hydroxycinnamate <=> beta-D-glucose + cis-2-coumarate in the intracellular. MNXR23025_i (EC 3.2.1.21), encoded by MetaCyc_GHPL_3011_MONOMER or MetaCyc_GHPL_3619_MONOMER.
- H2O + neolinustatin <=> beta-D-glucose + lotaustralin in the intracellular. MNXR63104_i (EC 3.2.1.21), encoded by MetaCyc_GHPL_3011_MONOMER or MetaCyc_GHPL_3619_MONOMER.
- H2O + XXLG xyloglucan oligosaccharide <=> beta-D-galactose + XXXG xyloglucan oligosaccharide in the intracellular. MNXR22116_i (EC 3.2.1.23), encoded by MetaCyc_GHPL_212_MONOMER or MetaCyc_GHPL_497_MONOMER or MetaCyc_GHPL_3036_MONOMER or MetaCyc_GHPL_501_MONOMER or MetaCyc_GHPL_1089_MONOMER.
- H2O + a beta-D-galactoside <=> beta-D-galactose + a non galactosylated galactose acceptor in the intracellular. MNXR61701_i (EC 3.2.1.23), encoded by MetaCyc_GHPL_212_MONOMER or MetaCyc_GHPL_497_MONOMER or MetaCyc_GHPL_3036_MONOMER or MetaCyc_GHPL_501_MONOMER or MetaCyc_GHPL_1089_MONOMER.
- 2 H2O + XLLG xyloglucan oligosaccharide <=> 2 beta-D-galactose + XXXG xyloglucan oligosaccharide in the intracellular. MNXR22118_i (EC 3.2.1.23), encoded by MetaCyc_GHPL_212_MONOMER or MetaCyc_GHPL_497_MONOMER or MetaCyc_GHPL_3036_MONOMER or MetaCyc_GHPL_501_MONOMER or MetaCyc_GHPL_1089_MONOMER.
- H2O + XLXG xyloglucan oligosaccharide <=> beta-D-galactose + XXXG xyloglucan oligosaccharide in the intracellular. MNXR22117_i (EC 3.2.1.23), encoded by MetaCyc_GHPL_212_MONOMER or MetaCyc_GHPL_497_MONOMER or MetaCyc_GHPL_3036_MONOMER or MetaCyc_GHPL_501_MONOMER or MetaCyc_GHPL_1089_MONOMER.
- beta-D-galactose <=> alpha-D-galactose in the intracellular. MNXR8754_i (EC 5.1.3.3, 5.1.3.-), encoded by MetaCyc_GHPL_2240_MONOMER.
- H(+) + alpha-D-galactose 1-phosphate(2-) + ADP <=> ATP + alpha-D-galactose in the intracellular. MNXR20373_i (EC 2.7.1.6), encoded by MetaCyc_GHPL_1885_MONOMER or MetaCyc_GHPL_3271_MONOMER.
- H2O + a (1→4)-β-D-xylan <=> xylotetraose in the intracellular. MNXR61727_i (EC 3.2.1.8), encoded by MetaCyc_GHPL_2142_MONOMER or MetaCyc_GHPL_1995_MONOMER or MetaCyc_GHPL_3285_MONOMER.
- H2O + xylotetraose <=> beta-D-xylose in the intracellular. MNXR61705_i (EC 3.2.1.37), encoded by MetaCyc_GHPL_3011_MONOMER.
- a (R)-3-hydroxycerotoyl-[acp] <=> a trans-hexacos-2-enoyl-[acp] + H2O in the intracellular. MNXR20822_i (EC 2.3.1.-), no gene assigned.
- H(+) + D-hexose 6-phosphate + ADP <=> D-hexose + ATP in the intracellular. ATP:D-hexose 6-phosphotransferase (EC 2.7.1.1), encoded by MetaCyc_GHPL_1224_MONOMER.
- H2O + UDP-sugar <=> 2 H(+) + alpha-D-hexose 1-phosphate(2-) + UMP(2-) in the intracellular. MNXR64216_i (EC 3.6.1.45), encoded by MetaCyc_GHPL_2418_MONOMER.
- UDP-N-acetylmuramoyl-L-alanyl-D-glutamyl-6-carboxy-L-lysyl-D-alanyl-D-alanine + trans,octacis-decaprenyl phosphate <=> N-acetylmuramoyl-pentapeptide-diphospho-decaprenol + UMP(2-) in the intracellular. MNXR62269_i (EC 2.7.8.-), encoded by MetaCyc_GHPL_1434_MONOMER.
- H(+) + N-acetylglucosamine--N-acetylmuramyl-(pentapeptide) pyrophosphoryl-decaprenol + UDP <=> N-acetylmuramoyl-pentapeptide-diphospho-decaprenol + UDP-N-acetyl-alpha-D-glucosamine(2-) in the intracellular. MNXR62270_i (EC 2.4.1.227), encoded by MetaCyc_GHPL_2248_MONOMER.
- H(+) + N-acetylmuramoyl-L-alanyl-D-glutamyl-L-lysyl-D-alanine-diphosphoundecaprenyl-N-acetylglucosamine + UDP <=> N-acetylmuramoyl-L-alanyl-γ-D-glutamyl-L-lysyl- D-alanyl-diphosphoundecaprenol + UDP-N-acetyl-alpha-D-glucosamine(2-) in the intracellular. MNXR62354_i (EC 2.4.1.227), encoded by MetaCyc_GHPL_2248_MONOMER.
- ditrans,octacis-undecaprenyl phosphate + UDP-N-acetylmuramoyl-L-alanyl-γ-D-glutamyl-L-lysyl-D-alanine <=> N-acetylmuramoyl-L-alanyl-γ-D-glutamyl-L-lysyl- D-alanyl-diphosphoundecaprenol + UMP(2-) in the intracellular. MNXR37391_i (EC 2.7.8.13), encoded by MetaCyc_GHPL_1434_MONOMER.
- UMP(2-) + H2O <=> uridine + phosphate in the intracellular. RXN-14025, encoded by MetaCyc_GHPL_191_MONOMER.
- UDP-N-acetylmuramoyl-L-alanyl-gamma-D-glutamyl-L-lysyl-D-alanyl-D-alanine(3-) + ditrans,octacis-undecaprenyl phosphate <=> undecaprenyldiphosphonato-N-acetylmuramoyl-L-alanyl-D-gamma-glutamyl-L-lysyl-D-alanyl-D-alanine + UMP(2-) in the intracellular. MNXR36198_i (EC 2.7.8.13), encoded by MetaCyc_GHPL_1434_MONOMER.
- ATP + cob(I)yrinate a,c-diamide <=> adenosylcob(III)yrinate a,c-diamide + triphosphate(4-) in the intracellular. MNXR62102_i (EC 2.5.1.17), no gene assigned.
- aldehydo-D-xylose <=> D-xylulose in the intracellular. MNXR32942_i (EC 5.3.1.5), no gene assigned.
- H(+) + D-xylulose 5-phosphate(2-) + ADP <=> ATP + D-xylulose in the intracellular. MNXR5372_i (EC 2.7.1.17), encoded by MetaCyc_GHPL_118_MONOMER.
- H2O + adenosylcobalamin 5'-phosphate <=> adenosylcobalamin + phosphate in the intracellular. MNXR9339_i (EC 3.1.3.73), no gene assigned.
- AMP + RNase II substrate with no poly-A tail <=> RNase II poly-A substrate mRNA in the intracellular. MNXR24324_i (EC 3.1.13.1), encoded by MetaCyc_GHPL_1039_MONOMER.
- H2O + 3-β-hydroxyandrost-5-en-17-one 3-sulfate <=> 3 H(+) + dehydroepiandrosterone + sulfate in the intracellular. MNXR38070_i (EC 3.1.6.2), encoded by MetaCyc_GHPL_2741_MONOMER.
- a peptidoglycan dimer (meso-diaminopimelate containing) + 2 H2O <=> a peptidoglycan with D,D cross-links (meso-diaminopimelate containing) + 2 D-alanine zwitterion + Undecaprenyl diphosphate in the intracellular. MNXR62348_i (EC 3.4.16.4), encoded by MetaCyc_GHPL_643_MONOMER or MetaCyc_GHPL_2383_MONOMER.
- H(+) + a peptidoglycan with D,D cross-link (S. aureus) + 4 D-alanine zwitterion + Undecaprenyl diphosphate <=> 2 a peptidoglycan dimer (S. aureus) + 3 H2O in the intracellular. MNXR62278_i (EC 3.4.16.4), encoded by MetaCyc_GHPL_643_MONOMER or MetaCyc_GHPL_2383_MONOMER.
- D-alanine zwitterion + a N-acetylglucosamine--N-acetylmuramyl-(tetrapeptide) pyrophosphoryl-undecaprenol <=> a lipid II + H2O in the intracellular. MNXR19851_i (EC 3.4.16.4), encoded by MetaCyc_GHPL_643_MONOMER or MetaCyc_GHPL_2383_MONOMER.
- H(+) + a peptidoglycan with D,D cross-link (E. faecium) + 4 D-alanine zwitterion + Undecaprenyl diphosphate <=> 2 a peptidoglycan dimer (E. faeciums) + 3 H2O in the intracellular. MNXR62358_i (EC 3.4.16.4), encoded by MetaCyc_GHPL_643_MONOMER or MetaCyc_GHPL_2383_MONOMER.
- 4 H2O + 2 a peptidoglycan dimer (mycobacteria) <=> H(+) + a peptidoglycan with D,D cross-links (mycobacteria) + 4 D-alanine zwitterion + ω, mono-trans,octa-cis-decaprenyl diphosphate in the intracellular. MNXR21182_i, no gene assigned.
- H(+) + ω, mono-trans,octa-cis-decaprenyl diphosphate + a peptidoglycan dimer (mycobacteria) <=> 2 N-acetylglucosamine--N-acetylmuramyl-(pentapeptide) pyrophosphoryl-decaprenol in the intracellular. MNXR21372_i (EC 2.4.1.-), no gene assigned.
- 4 H2O + 2 a peptidoglycan dimer (mycobacteria) <=> H(+) + a peptidoglycan with L,D cross-links (mycobacteria) + 4 D-alanine zwitterion + ω, mono-trans,octa-cis-decaprenyl diphosphate in the intracellular. MNXR21181_i, no gene assigned.
- undecaprenyldiphosphonato-N-acetyl-(N-acetylglucosaminyl)muramoyl-L-alanyl-gamma-D-glutamyl-L-lysyl-D-alanyl-D-alanine + peptidoglycan <=> peptidoglycan + Undecaprenyl diphosphate in the intracellular. MNXR61525_i (EC 2.4.1.129), no gene assigned.
- H(+) + a peptidoglycan dimer (meso-diaminopimelate containing) + Undecaprenyl diphosphate <=> 2 N-acetylmuramoyl-L-alanyl-D-glutamyl-meso-2,6-diaminopimelyl-D-alanyl-D-alanine-diphosphoundecaprenyl-N-acetylglucosamine in the intracellular. MNXR63920_i (EC 2.4.1.129), encoded by MetaCyc_GHPL_2389_MONOMER.
- H(+) + N-acetyl-D-glucosamine 6-phosphate + ADP <=> N-acetyl-beta-D-glucosamine + ATP in the intracellular. MNXR20567_i (EC 2.7.1.59), encoded by MetaCyc_GHPL_3249_MONOMER.
- H(+) + N-acetyllactosamine + UDP <=> N-acetyl-beta-D-glucosamine + UDP-alpha-D-galactose in the intracellular. MNXR62042_i (EC 2.4.1.90), encoded by MetaCyc_GHPL_1667_MONOMER.
- an oligosaccharide + a fucose + a fucose sulfate <=> a fucoidan + H2O in the intracellular. MNXR61709_i (EC 3.2.1.44), encoded by MetaCyc_GHPL_922_MONOMER.
- alpha-L-fucopyranose + fragments of immunoglobuline G glycopeptide <=> an immunoglobulin G glycopeptide + H2O in the intracellular. MNXR61684_i (EC 3.2.1.127), encoded by MetaCyc_GHPL_922_MONOMER.
- a [methyl-(Co(III) tetramethylammonium-specific corrinoid protein] + coenzyme M <=> a [Co(I) tetramethylammonium-specific corrinoid protein] + methyl-CoM(1-) in the intracellular. MNXR23080_i (EC 2.1.1.253), encoded by MetaCyc_GHPL_859_MONOMER.
- H(+) + serine zwitterion + phosphate <=> H(+) + O-phosphonatooxyserine(2-) + H2O in the intracellular. MNXR56429_i (EC 3.1.3.3), encoded by MetaCyc_GHPL_2288_MONOMER.
- a (1->5)-α-L-arabinan oligosaccharide <=> an L-arabinan + H2O in the intracellular. MNXR19809_i (EC 3.2.1.99), no gene assigned.
- cleaved repressor LexA <=> repressor LexA in the intracellular. MNXR19906_i (EC 3.4.21.88), encoded by MetaCyc_GHPL_993_MONOMER.
- beta-L-rhamnopyranose <=> alpha-L-rhamnopyranose in the intracellular. MNXR24256_i (EC 5.1.3.-, 5.1.3.n3), encoded by MetaCyc_GHPL_2305_MONOMER.
- A + alpha-L-rhamnopyranose <=> an α L-rhamnoside + H2O in the intracellular. MNXR61707_i (EC 3.2.1.40), encoded by MetaCyc_GHPL_266_MONOMER.
- S-methyl-5-thio-D-ribulose 1-phosphate(2-) <=> 1-methylthio-xylulose 5-phosphate: C6H11O7PS in the intracellular. RXN-14006, no gene assigned.
- a (R)-3-hydroxylignoceroyl-[acp] <=> a trans-tetracos-2-enoyl-[acp] + H2O in the intracellular. MNXR24544_i (EC 2.3.1.-), no gene assigned.
- H2O + Asn-tRNA(Asn) <=> 2 H(+) + L-asparagine zwitterion + tRNA(Asn) in the intracellular. MNXR62606_i (EC 3.1.1.29), encoded by MetaCyc_GHPL_952_MONOMER.
- H2O + N-substituted aminoacyl-tRNA <=> an N-substituted amino acid + polynucleotide in the intracellular. MNXR61873_i (EC 3.1.1.29), encoded by MetaCyc_GHPL_952_MONOMER.
- polynucleotide <=> tRNA containing 5,6-dihydrouridine in the intracellular. MNXR63853_i, encoded by MetaCyc_GHPL_115_MONOMER.
- Leu-tRNA(Leu) + protein polypeptide chain <=> L-leucyl-protein + polynucleotide in the intracellular. L-Leucyl-tRNA:protein leucyltransferase (EC 2.3.2.6), encoded by MetaCyc_GHPL_195_MONOMER or MetaCyc_GHPL_2098_MONOMER.
- a (R)-3-hydroxyarachidoyl-[acp] <=> a trans-eicos-2-enoyl-[acp] + H2O in the intracellular. MNXR24494_i (EC 2.3.1.-), no gene assigned.
- a tRNA pseudouridine38-40 <=> a tRNA uridine38-40 in the intracellular. MNXR48354_i (EC 5.4.99.12), encoded by MetaCyc_GHPL_210_MONOMER or MetaCyc_GHPL_1795_MONOMER or MetaCyc_GHPL_2051_MONOMER or MetaCyc_GHPL_2186_MONOMER.
- a protein with oxidized disulfide bonds <=> a protein with reduced sulfide groups in the intracellular. MNXR20312_i, encoded by MetaCyc_GHPL_2052_MONOMER.
- ATP + double-stranded DNA <=> a negatively supercoiled DNA + ADP + phosphate in the intracellular. MNXR61838_i (EC 5.99.1.3), encoded by MetaCyc_GHPL_2826_MONOMER or MetaCyc_GHPL_3652_MONOMER or MetaCyc_GHPL_3662_MONOMER.
- a negatively supercoiled DNA <=> a relaxed DNA in the intracellular. MNXR20040_i (EC 5.99.1.2), encoded by MetaCyc_GHPL_1442_MONOMER.
- ATP + protein polypeptide chain <=> a phosphoprotein + ADP in the intracellular. ATP:protein phosphotransferase (EC 2.7.1.13, 2.7.11.1, 2.7.11.10, 2.7.11.11, 2.7.11.12, 2.7.11.13, 2.7.11.17, 2.7.11.21, 2.7.11.22, 2.7.11.24, 2.7.11.25, 2.7.11.30, 2.7.11.8, 2.7.11.9, 2.7.12.1, 2.7.12.2), encoded by MetaCyc_GHPL_1574_MONOMER or MetaCyc_GHPL_3658_MONOMER.
- an insertion sequence element IS30 <=> an insertion sequence IS30 with integrated transposon in the intracellular. MNXR24206_i (EC 2.7.7.-), encoded by MetaCyc_GHPL_415_MONOMER or MetaCyc_GHPL_1465_MONOMER or MetaCyc_GHPL_1466_MONOMER or MetaCyc_GHPL_1757_MONOMER or MetaCyc_GHPL_2020_MONOMER or MetaCyc_GHPL_2021_MONOMER or MetaCyc_GHPL_2023_MONOMER or MetaCyc_GHPL_2024_MONOMER.
- a cis-Δ3-decenoyl-[acp] <=> a trans-Δ2-decenoyl-[acp] in the intracellular. MNXR20037_i (EC 5.3.3.14), no gene assigned.
- H2O + a tRNA precursor <=> mature tRNA + a single-stranded oligoribonucleotide in the intracellular. MNXR61653_i (EC 3.1.26.11), encoded by MetaCyc_GHPL_1937_MONOMER.
- beta-nicotinamide D-riboside + a quinol <=> a quinone + 1-(beta-D-ribofuranosyl)-1,4-dihydronicotinamide in the intracellular. 1-(beta-D-ribofuranosyl)-1,4-dihydronicotinamide:quinone oxidoreductase (EC 1.10.99.2), encoded by MetaCyc_GHPL_816_MONOMER.
- CMP + H2O <=> cytidine + phosphate in the intracellular. RXN-14026, encoded by MetaCyc_GHPL_191_MONOMER.
- single-stranded DNA <=> a short RNA Segment in the intracellular. MNXR63873_i (EC 2.7.7.-), encoded by MetaCyc_GHPL_1746_MONOMER or MetaCyc_GHPL_1855_MONOMER.
- D-galacturonate <=> D-tagaturonate in the intracellular. MNXR2850_i (EC 5.3.1.12), encoded by MetaCyc_GHPL_3618_MONOMER.
- H(+) + D-ribulose 5-phosphate(2-) + ADP <=> ATP + D-ribulose in the intracellular. MNXR4586_i (EC 2.7.1.16, 2.7.1.47), no gene assigned.
- cellodextrin <=> cellulose + H2O in the intracellular. MNXR49662_i (EC 3.2.1.4), encoded by MetaCyc_GHPL_943_MONOMER or MetaCyc_GHPL_1220_MONOMER or MetaCyc_GHPL_1226_MONOMER or MetaCyc_GHPL_1492_MONOMER or MetaCyc_GHPL_3397_MONOMER or MetaCyc_GHPL_3488_MONOMER.
- DNA combined with exogenous DNA to form a recombinational junction <=> resolution of recombinational junction formation of two intact strands in the intracellular. MNXR19655_i (EC 3.1.22.4), encoded by MetaCyc_GHPL_1866_MONOMER.
- starch + H2O <=> a large-branched glucan in the intracellular. MNXR22478_i (EC 3.2.1.1), encoded by MetaCyc_GHPL_3480_MONOMER.
- H2O + beta-D-mannoside <=> beta-D-mannose + A in the intracellular. MNXR61703_i (EC 3.2.1.25), encoded by MetaCyc_GHPL_517_MONOMER or MetaCyc_GHPL_3440_MONOMER.
- A + alpha-D-mannose <=> H2O + alpha-D-mannoside in the intracellular. MNXR61702_i (EC 3.2.1.24), encoded by MetaCyc_GHPL_313_MONOMER or MetaCyc_GHPL_938_MONOMER or MetaCyc_GHPL_3246_MONOMER or MetaCyc_GHPL_3247_MONOMER.
- (6R)-5,10-methenyltetrahydrofolate + ADP + phosphate <=> (6S)-5-formyltetrahydrofolate(2-) + ATP in the intracellular. MNXR2316_i (EC 6.3.3.2), encoded by MetaCyc_GHPL_2912_MONOMER.
- H(+) + L-xylulose 5-phosphate(2-) + ADP <=> L(or D)-ribulose + ATP in the intracellular. MNXR62122_i (EC 2.7.1.16), encoded by MetaCyc_GHPL_557_MONOMER.
- H(+) + ADP + L-ribulose 5-phosphate(2-) <=> ATP + L-ribulose in the intracellular. MNXR5448_i (EC 2.7.1.16), no gene assigned.
- sedoheptulose 7-phosphate(2-) <=> D-glycero-D-manno-heptose 7-phosphate in the intracellular. D-glycero-beta-D-manno-heptose-7-phosphate aldose-ketose-isomerase (EC 5.3.1.28), encoded by MetaCyc_GHPL_1323_MONOMER or MetaCyc_GHPL_3248_MONOMER.
- H2O + a (1->5)-α-L-arabinan oligosaccharide <=> beta-L-arabinofuranose in the intracellular. MNXR61714_i (EC 3.2.1.55), encoded by MetaCyc_GHPL_2885_MONOMER or MetaCyc_GHPL_2886_MONOMER or MetaCyc_GHPL_2892_MONOMER.
- H2O + 2-O-(6-phospho-alpha-D-mannosyl)-D-glycerate <=> D-glycerate + D-mannopyranose 6-phosphate(2-) in the intracellular. 2-O-(6-phospho-alpha-D-mannosyl)-D-glycerate 6-phosphomannohydrolase (EC 3.2.1.170), encoded by MetaCyc_GHPL_938_MONOMER or MetaCyc_GHPL_3246_MONOMER.
- beta-lactam + H2O <=> a substituted β-amino acid in the intracellular. beta-Lactamhydrolase (EC 3.5.2.6), encoded by MetaCyc_GHPL_139_MONOMER or MetaCyc_GHPL_628_MONOMER or MetaCyc_GHPL_953_MONOMER or MetaCyc_GHPL_3236_MONOMER.
- peptidylproline (ω = 180) <=> peptidylproline (ω = 0) in the intracellular. MNXR49336_i (EC 5.2.1.8), encoded by MetaCyc_GHPL_64_MONOMER or MetaCyc_GHPL_544_MONOMER or MetaCyc_GHPL_1238_MONOMER or MetaCyc_GHPL_1239_MONOMER or MetaCyc_GHPL_1414_MONOMER or MetaCyc_GHPL_1604_MONOMER.
- H(+) + a kanamycin-3-phosphate + ADP <=> kanamycins + ATP in the intracellular. MNXR20475_i (EC 2.7.1.95), encoded by MetaCyc_GHPL_335_MONOMER.
- H2O + a glycopeptide-D-mannosyl-N4-(N-acetyl-D-glucosaminyl)2-asparagine <=> a glycopeptide-D-mannosyl-N4-N-acetyl-D-glucosamine + N-acetyl-D-glucosamine-asparagine in the intracellular. MNXR61732_i (EC 3.2.1.96), encoded by MetaCyc_GHPL_328_MONOMER.
- a DNA containing a apyrimidinic site <=> a damaged DNA pyrimidine in the intracellular. MNXR24138_i (EC 4.2.99.18), encoded by MetaCyc_GHPL_2211_MONOMER or MetaCyc_GHPL_2819_MONOMER.
- a 3'-terminal unsaturated sugar + a 5'-phosphopolynucleotide <=> a DNA containing abasic site in the intracellular. MNXR20028_i (EC 4.2.99.18), encoded by MetaCyc_GHPL_2211_MONOMER or MetaCyc_GHPL_2819_MONOMER.
- H(+) + N-carbamoylglycine <=> hydantoin + H2O in the intracellular. MNXR10991_i (EC 3.5.2.2), encoded by MetaCyc_GHPL_3062_MONOMER.
- H(+) + UDP-N-acetylmuramoyl-L-alanyl-gamma-D-glutamyl-L-lysyl-D-alanyl-D-alanine(3-) + ADP + phosphate <=> ATP + D-alanyl-D-alanine + UDP-N-acetylmuramoyl-L-alanyl-D-gamma-glutamyl-L-lysine(3-) in the intracellular. MNXR26369_i (EC 6.3.2.10), encoded by MetaCyc_GHPL_1433_MONOMER.
- alpha-lactose <=> beta-(1->6)-galactobiose in the intracellular. MNXR63914_i (EC 3.2.1.-), encoded by MetaCyc_GHPL_212_MONOMER or MetaCyc_GHPL_497_MONOMER or MetaCyc_GHPL_3036_MONOMER.
- H(+) + L-xylulose 5-phosphate(2-) + ADP <=> L-xylulose + ATP in the intracellular. MNXR5721_i (EC 2.7.1.53), encoded by MetaCyc_GHPL_1344_MONOMER.
- beta-D-glucose 1-phosphate(2-) <=> alpha-D-glucose 1-phosphate(2-) in the intracellular. MNXR37313_i, no gene assigned.
- glycine + L-tyrosine zwitterion + L-aspartate(1-) + L-lysinium(1+) + L-threonine zwitterion + L-isoleucine zwitterion + L-leucine zwitterion + L-valine zwitterion + L-argininium(1+) + L-asparagine zwitterion + glutamate(1-) + L-glutamine zwitterion + L-proline + L-histidine zwitterion + L-alanine zwitterion + L-serine + L-cysteine zwitterion + L-methionine zwitterion + L-phenylalanine + L-tryptophan zwitterion + AMP + GMP(3-) + CMP + UMP(2-) + dAMP + dGMP(2-) + dCMP(2-) + dTMP + glycogen + ATP => ADP + phosphate + biomass in the biomass. BIOMASS_REACTION, no gene assigned.
- H2O + dGDP + an oxidized NrdH glutaredoxin-like protein <=> GDP(2-) + a reduced NrdH glutaredoxin-like protein in the intracellular. MNXR63988_i (EC 1.17.4.-), no gene assigned.
- UDP + a reduced NrdH glutaredoxin-like protein <=> H2O + dUDP + an oxidized NrdH glutaredoxin-like protein in the intracellular. MNXR63986_i (EC 1.17.4.-), no gene assigned.
- CDP + an oxidized NrdH glutaredoxin-like protein <=> H2O + dCDP + a reduced NrdH glutaredoxin-like protein in the intracellular. MNXR62119_i (EC 1.17.4.-), no gene assigned.
- H2O + dADP + an oxidized NrdH glutaredoxin-like protein <=> ADP + a reduced NrdH glutaredoxin-like protein in the intracellular. MNXR63987_i (EC 1.17.4.-), no gene assigned.
- adenosylcobinamide + GTP <=> adenosylcobinamide phosphate(1-) + GDP(2-) + H(+) in the intracellular. RXN-14063, no gene assigned.
- H(+) + a purine diphosphate + adenosylcobinamide phosphate(1-) <=> a purine triphosphate + adenosylcobinamide in the intracellular. MNXR61609_i (EC 2.7.1.156), encoded by MetaCyc_GHPL_79_MONOMER.
- H2O + long chain polyphosphate <=> long chain polyphosphate + phosphate in the intracellular. MNXR20341_i (EC 3.6.1.11), encoded by MetaCyc_GHPL_987_MONOMER.
- ATP + long chain polyphosphate <=> long chain polyphosphate + ADP in the intracellular. MNXR20651_i (EC 2.7.4.1), encoded by MetaCyc_GHPL_988_MONOMER.
- a prenyl-P-P-GlcNAc-ManNAc-P-Gro-(P-Gro)n + CDP-glycerol(2-) <=> a prenyl-P-P-GlcNAc-ManNAc-P-Gro-(P-Gro)n + CMP in the intracellular. MNXR24798_i (EC 2.7.8.12), encoded by MetaCyc_GHPL_1650_MONOMER or MetaCyc_GHPL_1658_MONOMER.